Ascorbate and aldarate metabolism in Escherichia coli P0298942 1
Subsystem of AGORA2 Escherichia coli P0298942 1, a genome-scale metabolic model of Escherichia coli P0298942 1, version 2.01. It holds 6 reactions and 4 genes.

1. L-ascorbate 6-phosphate lactonase (ASCBPL), EC 3.1.1.-
   L-ascorbate-6-phosphate + H2O → 3-keto-L-gulonate-6-phosphate + H+  (cytosol)
   Genes: ECP02989421_RS24425

2. galactarate dehydratase (GALCTD), EC 4.2.1.42
   D-Galactarate → 5-Dehydro-4-deoxy-D-glucarate + H2O  (cytosol)
   Genes: ECP02989421_RS19015

3. 5-dehydro-4-deoxyglucarate aldolase (GLCRAL), EC 4.1.2.20
   5-Dehydro-4-deoxy-D-glucarate → 2-Hydroxy-3-oxopropanoate + Pyruvate  (cytosol)
   Genes: ECP02989421_RS19005

4. 2-dehydro-3-deoxyglucarate aldolase (EC 4.1.2.20) (2DH3DGLCA)
   2-Hydroxy-3-oxopropanoate + Pyruvate ⇌ 2-Dehydro-3-deoxy-D-glucarate  (cytosol)
   Genes: ECP02989421_RS19005

5. glucarate dehydratase (GLCRD), EC 4.2.1.40
   D-glucarate(2-) → 5-Dehydro-4-deoxy-D-glucarate + H2O  (cytosol)
   Genes: ECP02989421_RS16245

6. D-glucarate hydro-lyase (GLCRHL), EC 4.2.1.40
   D-glucarate(2-) → 2-Dehydro-3-deoxy-D-glucarate + H2O  (cytosol)
   Genes: ECP02989421_RS16245